Aminosugar metabolism in Enterococcus faecium UAA947
Subsystem of AGORA2 Enterococcus faecium UAA947, a genome-scale metabolic model of Enterococcus faecium UAA947, version 2.01. It holds 12 reactions and 12 genes.

1. N-Acetylglucosamine Kinase (ACGAMK), EC 2.7.1.59
   N-acetyl-D-glucosamine + ATP → N-acetyl-D-glucosamine 6-phosphate(2-) + ADP + H+  (cytosol)
   Rhea 17420; KEGG R01201; MetaNetX MNXR95249

2. N-Acetylglucosamine-6-Phosphate Deacetylase (AGDC), EC 3.5.1.25
   N-acetyl-D-glucosamine 6-phosphate(2-) + H2O → Acetate + D-Glucosamine 6-phosphate  (cytosol)
   Genes: U9E_RS06700
   Rhea 22939; KEGG R02059; MetaNetX MNXR95528

3. Glucosamine-6-Phosphate Deaminase (G6PDA), EC 3.5.99.6
   D-Glucosamine 6-phosphate + H2O → D-Fructose 6-phosphate + Ammonium  (cytosol)
   Genes: U9E_RS14415
   Rhea 12175; KEGG R00765; MetaNetX MNXR99905

4. Glutamine-Fructose-6-Phosphate Transaminase (GF6PTA), EC 2.6.1.16
   D-Fructose 6-phosphate + L-glutamine → D-Glucosamine 6-phosphate + L-glutamate  (cytosol)
   Genes: 1158541.3.1570.peg
   MetaNetX MNXR100107

5. N-acetylmannosamine 6-phosphate epimerase (AMANAPEr), EC 5.1.3.9
   N-acetyl-D-mannosamine 6-phosphate(2-) ⇌ N-acetyl-D-glucosamine 6-phosphate(2-)  (cytosol)
   Genes: U9E_RS05355
   MetaNetX MNXR81674

6. N-acetylneuraminate synthase (ACNAMS), EC 2.5.1.56, 4.1.3.19
   N-acetyl-D-mannosamine + H2O + Phosphoenolpyruvate → N-acetylneuraminate + phosphate  (cytosol)
   Genes: U9E_RS10715
   MetaNetX MNXR26433

7. N-Acetyl-D-Mannosamine Kinase (AMANK), EC 2.7.1.60
   N-acetyl-D-mannosamine + ATP → N-acetyl-D-mannosamine 6-phosphate(2-) + ADP + H+  (cytosol)
   Genes: U9E_RS15555
   Rhea 25256; KEGG R02705; MetaNetX MNXR95805

8. UDP-N-Acetylglucosamine Diphosphorylase (UAGDP), EC 2.7.7.23
   N-Acetyl-D-glucosamine 1-phosphate + H+ + UTP → Diphosphate + UDP-N-acetyl-alpha-D-glucosamine(2-)  (cytosol)
   Genes: 1158541.3.621_5_4.peg
   MetaNetX MNXR105033

9. UDP-N-acetylglucosamine 2-epimerase (UAG2E), EC 5.1.3.14
   UDP-N-acetyl-alpha-D-glucosamine(2-) ⇌ UDP-N-acetyl-D-mannosamine  (cytosol)
   MetaNetX MNXR55976

10. beta-1,4-N-acetylmannosaminyltransferase (UACMAMAT), EC 2.4.1.187
   UDP-N-acetyl-D-mannosamine + Undecaprenyl diphospho N-acetyl-glucosamine ⇌ N-Acetyl-beta-D-mannosaminyl-1,4-N-acetyl-D- glucosaminyldiphosphoundecaprenol + H+ + UDP  (cytosol)
   Genes: U9E_RS15155
   MetaNetX MNXR71097

11. UDP-N-Acetylglucosamine 4-Epimerase (UAG4E), EC 5.1.3.7
   UDP-N-acetyl-alpha-D-glucosamine(2-) ⇌ UDP-N-acetyl-D-galactosamine(2-)  (cytosol)
   Genes: U9E_RS10270 or U9E_RS10680
   MetaNetX MNXR55978

12. UDP-N-acetylglucosamine 1-carboxyvinyltransferase (EC 2.5.1.7) (UAGCVT_r)
   Phosphoenolpyruvate + UDP-N-acetyl-alpha-D-glucosamine(2-) ⇌ phosphate + UDP-N-acetyl-3-O-(1-carboxyvinyl)-D-glucosamine  (cytosol)
   Genes: U9E_RS15575 or U9E_RS11640
   MetaNetX MNXR55980